# Degradation of aromatic compounds - Lelliottia amnigena
KEGG pathway laz01220
Organism: Lelliottia amnigena (Prokaryotes > Bacteria > Enterobacteria > Lelliottia)
Genes are placed on KEGG's reference pathway by orthology. The organism may not use every step.
Class: Pathway map

[Reactions]
  2-Hydroxymuconate <=> gamma-Oxalocrotonate (R03966, EC 5.3.2.6). Catalysed by 4-oxalocrotonate tautomerase: A8A57_11190.
  Acetaldehyde => Acetyl-CoA. Acetaldehyde + CoA + NAD+ <=> Acetyl-CoA + NADH + H+ (R00228, EC 1.2.1.10). Catalysed by acetaldehyde dehydrogenase / alcohol dehydrogenase: A8A57_12005.
  2-Hydroxy-5-methyl-cis,cis-muconate <=> 2-Oxo-5-methyl-cis-muconate (R05389, EC 5.3.2.6). Catalysed by 4-oxalocrotonate tautomerase: A8A57_11190.
  trans-Cinnamate => cis-3-(3-Carboxyethenyl)-3,5-cyclohexadiene-1,2-diol. trans-Cinnamate + Oxygen + NADH + H+ <=> cis-3-(3-Carboxyethenyl)-3,5-cyclohexadiene-1,2-diol + NAD+ (R06783, EC 1.14.12.19). Catalysed by 3-phenylpropionate/trans-cinnamate dioxygenase ferredoxin reductase component: A8A57_17405.
  2-Carboxy-2,5-dihydro-5-oxofuran-2-acetate => 2-Oxo-2,3-dihydrofuran-5-acetate. 2-Carboxy-2,5-dihydro-5-oxofuran-2-acetate <=> 2-Oxo-2,3-dihydrofuran-5-acetate + CO2 (R03470, EC 4.1.1.44). Catalysed by 4-carboxymuconolactone decarboxylase: A8A57_05640, A8A57_10845.
  Phenol => 4-Hydroxybenzoate. 4-Hydroxybenzoate <=> Phenol + CO2 (R01238, EC 4.1.1.61). Catalysed by flavin prenyltransferase: A8A57_11470, A8A57_14870.
  Phenylpropanoate => cis-3-(Carboxy-ethyl)-3,5-cyclo-hexadiene-1,2-diol. Phenylpropanoate + Oxygen + NADH + H+ <=> cis-3-(Carboxy-ethyl)-3,5-cyclo-hexadiene-1,2-diol + NAD+ (R06782, EC 1.14.12.19). Catalysed by 3-phenylpropionate/trans-cinnamate dioxygenase ferredoxin reductase component: A8A57_17405.
  1-Hydroxymethylnaphthalene => 1-Naphthaldehyde. 1-Hydroxymethylnaphthalene + NAD+ <=> 1-Naphthaldehyde + NADH + H+ (R06917, EC 1.1.1.1). Catalysed by alcohol dehydrogenase: A8A57_21260; S-(hydroxymethyl)glutathione dehydrogenase / alcohol dehydrogenase: A8A57_10445; acetaldehyde dehydrogenase / alcohol dehydrogenase: A8A57_12005; alcohol dehydrogenase, propanol-preferring: A8A57_11060.
  (2-Naphthyl)methanol => 2-Naphthaldehyde. (2-Naphthyl)methanol + NAD+ <=> 2-Naphthaldehyde + NADH + H+ (R06927, EC 1.1.1.1). Catalysed by alcohol dehydrogenase: A8A57_21260; S-(hydroxymethyl)glutathione dehydrogenase / alcohol dehydrogenase: A8A57_10445; acetaldehyde dehydrogenase / alcohol dehydrogenase: A8A57_12005; alcohol dehydrogenase, propanol-preferring: A8A57_11060.
